tRNA processing in an organism or community that the file does not name
Subsystem of output_orthofinder_from_ec042 (PaulineGHG/aucomana), a genome-scale metabolic model of an organism or community that the file does not name. It holds 10 reactions and 5 genes.

1. ribonuclease P protein component (3.1.26.5-RXN)
   a tRNA precursor with a 5' extension and a short 3' extension + H2O => a tRNA precursor with a short 3' extension + a tRNA fragment  (cytosol)
   Genes: SF3760

2. ribonuclease PH (RXN0-6482)
   a tRNA precursor with a short 3' extension + phosphate => an uncharged tRNA + a ribonucleoside diphosphate  (cytosol)
   Genes: SF3682

3. ribonuclease D (RXN0-6484)
   a tRNA precursor with a short 3' extension => an uncharged tRNA + a nucleoside 5'-monophosphate  (cytosol)
   Genes: SF1424

4. exoribonuclease II (RXN0-4222)
   a tRNA precursor with a 5' extension and a long 3' trailer + H2O => a tRNA precursor with a 5' extension + a ribonucleoside 5'-monophosphate  (cytosol)
   Genes: SF1291

5. ribonuclease P protein component (RXN0-6480)
   a tRNA precursor with a 5' extension + H2O => an uncharged tRNA + a tRNA fragment  (cytosol)
   Genes: SF3760

6. ribonuclease E (RXN0-6478)
   a polycistronic tRNA precursor + H2O => a tRNA precursor with a 5' extension and a long 3' trailer + a polycistronic tRNA precursor  (cytosol)
   Genes: SF1088

7. ribonuclease E (RXN0-6485)
   a polycistronic tRNA precursor + H2O => a polycistronic tRNA precursor + a tRNA precursor with a 5' extension and a short 3' extension  (cytosol)
   Genes: SF1088

8. ribonuclease PH (RXN0-6481)
   a tRNA precursor with a 5' extension and a short 3' extension + phosphate => a tRNA precursor with a 5' extension + a ribonucleoside diphosphate  (cytosol)
   Genes: SF3682

9. ribonuclease D (RXN0-6483)
   a tRNA precursor with a 5' extension and a short 3' extension => a tRNA precursor with a 5' extension + a ribonucleoside 5'-monophosphate  (cytosol)
   Genes: SF1424

10. exoribonuclease II (RXN0-6479)
   a tRNA precursor with a 5' extension and a long 3' trailer + H2O => a tRNA precursor with a 5' extension and a short 3' extension + a nucleoside 5'-monophosphate  (cytosol)
   Genes: SF1291